Heme synthesis in Citrobacter sp KTE30
Subsystem of AGORA2 Citrobacter sp KTE30, a genome-scale metabolic model of Citrobacter sp KTE30, version 2.01. It holds 9 reactions and 8 genes.

1. Ferrochelatase, Cytosol
   Fe2+ + Protoporphyrin -> 2 H+ + Protoheme  (cytosol)
   Genes: WC1_RS18130

2. Heme O synthase, EC 2.5.1.-
   Farnesyl diphosphate + H2O + Protoheme -> Heme O + Diphosphate  (cytosol)
   Genes: WC1_RS18390

3. glutamate-1-semialdehyde aminotransferase, EC 5.4.3.8
   L-Glutamate 1-semialdehyde <-> 5-Amino-4-oxopentanoate  (cytosol)
   Genes: WC1_RS19895

4. Porphobilinogen Synthase, EC 4.2.1.24
   2 5-Amino-4-oxopentanoate -> 2 H2O + H+ + Porphobilinogen  (cytosol)
   Genes: WC1_RS18695

5. Hydroxymethylbilane Synthase, EC 2.5.1.61, 4.3.1.8
   H2O + 4 Porphobilinogen -> Hydroxymethylbilane + 4 Ammonium  (cytosol)
   Genes: WC1_RS01010

6. Uroporphyrinogen-Iii Synthase, EC 4.2.1.75
   Hydroxymethylbilane -> H2O + Uroporphyrinogen III  (cytosol)
   Genes: WC1_RS01015

7. Uroporphyrinogen Decarboxylase (Uroporphyrinogen Iii), EC 4.1.1.37
   4 H+ + Uroporphyrinogen III -> 4 CO2 + Coproporphyrinogen III  (cytosol)
   Genes: WC1_RS00050

8. Coproporphyrinogen Oxidase (O2 Required), EC 1.3.3.3
   Coproporphyrinogen III + 2 H+ + O2 -> 2 CO2 + 2 H2O + Protoporphyrinogen IX  (cytosol)
   Genes: WC1_RS07800

9. uroporphyrinogen decarboxylase (uroporphyrinogen I), EC 4.1.1.37
   UroporphyrinogenI + 4 H+ -> 4 CO2 + Coproporphyrinogen I  (cytosol)
   Genes: WC1_RS00050